AGORA2 Edwardsiella tarda C07 087: Vitamin B6 metabolism
Organism: Edwardsiella tarda C07 087
14 reactions and 16 genes.

1. Erythrose 4-phosphate dehydrogenase, EC 1.2.1.72
   D-Erythrose 4-phosphate + H2O + NAD+ ⇌ 4-Phospho-D-erythronate + 2 H+ + NADH  (cytosol)
   Genes: ETAC_RS07000 or ETAC_RS14285

2. Erythronate 4-phosphate (4per) dehydrogenase, EC 1.1.1.290
   4-Phospho-D-erythronate + NAD+ ⇌ H+ + NADH + 2-Oxo-3-hydroxy-4-phosphobutanoate  (cytosol)
   Genes: WP_015461941.1 or ETAC_RS11390

3. O-Phospho-4-hydroxy-L-threonine:2-oxoglutarate aminotransferase, EC 2.6.1.52
   L-glutamate + 2-Oxo-3-hydroxy-4-phosphobutanoate ⇌ 2-Oxoglutarate + O-Phospho-4-hydroxy-L-threonine  (cytosol)
   Genes: ETAC_RS10300

4. 4-Hydroxy-L-threonine synthase, EC 4.2.3.1
   H2O + O-Phospho-4-hydroxy-L-threonine → 4-Hydroxy-L-threonine + phosphate  (cytosol)
   Genes: ETAC_RS02820 or WP_015460918.1

5. NAD-dependent threonine 4-phosphate dehydrogenase, EC 1.1.1.262
   NAD+ + O-Phospho-4-hydroxy-L-threonine ⇌ 2-Amino-3-oxo-4-phosphonooxybutyrate + H+ + NADH  (cytosol)
   Genes: ETAC_RS02980 or ETAC_RS02980

6. 4-hydroxythreonine-4-phosphate dehydrogenase, EC 1.1.1.262
   2-Amino-3-oxo-4-phosphonooxybutyrate + H+ → 3-Amino-2-oxopropyl phosphate + CO2  (cytosol)
   Genes: ETAC_RS02980

7. pyridoxine 5-phosphate synthase, EC 2.6.99.2
   3-Amino-2-oxopropyl phosphate + 1-deoxy-D-xylulose 5-phosphate → 2 H2O + H+ + Pyridoxine 5-phosphate + phosphate  (cytosol)
   Genes: pdxJ [WP_012849546.1] or ETAC_RS13130

8. Pyridoxine 5-Phosphate Oxidase, EC 1.4.3.5
   O2 + Pyridoxine 5-phosphate → Hydrogen peroxide + Pyridoxal 5-phosphate  (cytosol)
   Genes: ETAC_RS07795 or pdxH [WP_015461462.1]

9. pyridoxine 5-phosphate oxidase (anaerboic, EC 1.4.3.5
   NAD+ + Pyridoxine 5-phosphate → H+ + NADH + Pyridoxal 5-phosphate  (cytosol)

10. 4-(phosphonooxy)threonine:NAD oxidoreductase
   NAD+ + O-Phospho-4-hydroxy-L-threonine ⇌ 3-Amino-2-oxopropyl phosphate + CO2 + NADH  (cytosol)
   Genes: ETAC_RS02980

11. Pyridoxamine Kinase, EC 2.7.1.35
   ATP + Pyridoxamine → ADP + H+ + Pyridoxamine 5-phosphate  (cytosol)
   Genes: (ETAC_RS07805 or WP_015461463.1) or (WP_015460917.1 or ETAC_RS02815)

12. Pyridoxamine 5-Phosphate Oxidase, EC 1.4.3.5
   H2O + O2 + Pyridoxamine 5-phosphate → Hydrogen peroxide + Ammonium + Pyridoxal 5-phosphate  (cytosol)
   Genes: pdxH [WP_015461462.1] or ETAC_RS07795

13. Pyridoxal Kinase, EC 2.7.1.35
   ATP + Pyridoxal → ADP + H+ + Pyridoxal 5-phosphate  (cytosol)
   Genes: (WP_015461463.1 or ETAC_RS07805) or (WP_015460917.1 or ETAC_RS02815)

14. Pyridoxine Kinase, EC 2.7.1.35
   ATP + Pyridoxine → ADP + H+ + Pyridoxine 5-phosphate  (cytosol)
   Genes: (ETAC_RS07805 or WP_015461463.1) or (ETAC_RS02815 or WP_015460917.1)

Genes: ETAC_RS02820, WP_015460918.1, ETAC_RS02980, ETAC_RS07000, ETAC_RS14285, ETAC_RS10300, ETAC_RS07795, pdxH, pdxJ, ETAC_RS13130, WP_015461941.1, ETAC_RS11390, ETAC_RS07805, WP_015461463.1, WP_015460917.1, ETAC_RS02815